One subsystem of blankName (saracardoso/Metabolic_Models), a genome-scale metabolic model of Homo sapiens: 572 reactions and 55 genes (part 3 of 4).

284. EPOXTACitr
   31-O-Desmethyl,19-Hydroxy,37, 39-Epoxy-tacrolimus [cytosol] → 31-O-Desmethyl,19-Hydroxy,37, 39-Epoxy-tacrolimus [endoplasmic reticulum] Closed in the default model.

285. FVSTETitr
   des-isopropyl-dihydro-fluvastatin-tetranor [cytosol] → des-isopropyl-dihydro-fluvastatin-tetranor [endoplasmic reticulum] Closed in the default model.

286. glucuronidation of des-isopropyl-dihydro-fluvastatin-tetranor
   UDP-glucuronate + des-isopropyl-dihydro-fluvastatin-tetranor → H+ + UDP + des-isopropyl-dihydro-fluvastatin-tetranor-glucuronide  (endoplasmic reticulum)
   Evidence: PMID 8104114 Closed in the default model.

287. FVSTETGLUitr
   des-isopropyl-dihydro-fluvastatin-tetranor-glucuronide [cytosol] → des-isopropyl-dihydro-fluvastatin-tetranor-glucuronide [endoplasmic reticulum] Closed in the default model.

288. GLC3MEACPitr
   glucuronide-conjugate of 3-methoxy-acetaminophen [cytosol] → glucuronide-conjugate of 3-methoxy-acetaminophen [endoplasmic reticulum] Closed in the default model.

289. GTACMPitr
   glucuronide-thiomethyl-acetaminophen conjugate [cytosol] → glucuronide-thiomethyl-acetaminophen conjugate [endoplasmic reticulum] Closed in the default model.

290. LSTN1GLUCitr
   Losartan-N1-glucuronide [cytosol] → Losartan-N1-glucuronide [endoplasmic reticulum] Closed in the default model.

291. LSTNM1itr
   Losartan-M1 [cytosol] → Losartan-M1 [endoplasmic reticulum] Closed in the default model.

292. LSTNM2itr
   Losartan-M2 [cytosol] → Losartan-M2 [endoplasmic reticulum] Closed in the default model.

293. LSTNM4itr
   Losartan-M4 (glucuronide derivative) [cytosol] → Losartan-M4 (glucuronide derivative) [endoplasmic reticulum] Closed in the default model.

294. LSTNM5itr
   Losartan-M5 [cytosol] → Losartan-M5 [endoplasmic reticulum] Closed in the default model.

295. TMDM3itr
   Torasemide-M3 [cytosol] → Torasemide-M3 [endoplasmic reticulum] Closed in the default model.

296. TMDM5itr
   Torasemide-M5 [cytosol] → Torasemide-M5 [endoplasmic reticulum] Closed in the default model.

297. TSACMGLUCitr
   thiomethyl-sulphoxide-acetaminophen-glucuronide [cytosol] → thiomethyl-sulphoxide-acetaminophen-glucuronide [endoplasmic reticulum] Closed in the default model.

298. H2O2itr
   H2O2 [endoplasmic reticulum] ⇌ H2O2 [cytosol]
   MetaNetX MNXR98640

299. UDPRIBc
   H2O + NAD+ + UDP-glucuronate → CO2 + NADH + udp-ribose  (cytosol) Closed in the default model.

300. PAPSitr
   PAPS [endoplasmic reticulum] → PAPS [cytosol] Closed in the default model.

301. sulphation of acetaminophen in hepatocytes, EC 2.8.2.1
   PAPS + acetaminophen/paracetamol → H+ + PAP + sulphate-conjugate-acetaminophen  (cytosol)
   Genes: SULT1A1
   Evidence: PMID 2088871, 11535246, 9194521, 11215692

302. efflux of acetaminophen-sulphate into hepatic vein
   ATP [cytosol] + H2O [cytosol] + sulphate-conjugate-acetaminophen [cytosol] → ADP [cytosol] + H+ [cytosol] + Pi [cytosol] + sulphate-conjugate-acetaminophen [extracellular]
   Genes: ABCC3 or ABCC4
   Evidence: PMID 17640958

303. conjugation of cyclosporine with sulphate for excretion in hepatocytes
   PAPS + cyclosporine → H+ + PAP + cyclosporine-sulphate  (cytosol)
   Evidence: PMID 8361996 Closed in the default model.

304. efflux of cyclosporine-sulphate into bile
   ATP [cytosol] + H2O [cytosol] + cyclosporine-sulphate [cytosol] → ADP [cytosol] + H+ [cytosol] + Pi [cytosol] + cyclosporine-sulphate [extracellular]
   Evidence: PMID 8361996, 8595701, 3276417, 1788988 Closed in the default model.

305. efflux of cyclosporine-sulphate into hepatic vein
   cyclosporine-sulphate [cytosol] → cyclosporine-sulphate [extracellular]
   Evidence: PMID 8361996, 8595701, 3276417, 1788988 Closed in the default model.

306. sulphation of thiomethyl-acetaminophen conjugate in hepatocytes
   PAPS + thiomethyl-conjugate-acetaminophen → H+ + PAP + sulphate-conjugate of thiomethyl-acetaminophen  (cytosol)
   Evidence: PMID 1026559 Closed in the default model.

307. efflux of sulphate-thiomethyl-acetaminophen conjugate into hepatic vein
   ATP [cytosol] + H2O [cytosol] + sulphate-conjugate of thiomethyl-acetaminophen [cytosol] → ADP [cytosol] + H+ [cytosol] + Pi [cytosol] + sulphate-conjugate of thiomethyl-acetaminophen [extracellular]
   Evidence: PMID 1026559, 11215692 Closed in the default model.

308. sulphation of thiomethyl-sulphoxide-conjugate of acetaminophen in hepatocytes
   PAPS + thiomethyl-sulphoxide-conjugate-acetaminophen → H+ + PAP + thiomethyl-sulphoxide-acetaminophen-sulphate  (cytosol)
   Evidence: PMID 1026559 Closed in the default model.

309. efflux of thiomethyl-sulphoxide-acetaminophen-sulphate into hepatic vein
   ATP [cytosol] + H2O [cytosol] + thiomethyl-sulphoxide-acetaminophen-sulphate [cytosol] → ADP [cytosol] + H+ [cytosol] + Pi [cytosol] + thiomethyl-sulphoxide-acetaminophen-sulphate [extracellular]
   Evidence: PMID 1026559, 11215692 Closed in the default model.

310. oxidation of tacrolimus in hepatocytes, EC 1.14.13.-, 1.14.14.1
   H+ + NADPH + O2 + Tacrolimus → H2O + NADP+ + 12-HT or M-VI, 12-hydroxy tacrolimus  (endoplasmic reticulum)
   Genes: CYP3A5 or CYP3A4
   Evidence: PMID 16501005, 12190331, 7536652, 1382896, 17965516

311. 12HTACRitr
   12-HT or M-VI, 12-hydroxy tacrolimus [endoplasmic reticulum] ⇌ 12-HT or M-VI, 12-hydroxy tacrolimus [cytosol]

312. efflux of 12-hydroxy tacrolimus into intestinal lumen by ABC transporter
   ATP [cytosol] + H2O [cytosol] + 12-HT or M-VI, 12-hydroxy tacrolimus [cytosol] → ADP [cytosol] + H+ [cytosol] + Pi [cytosol] + 12-HT or M-VI, 12-hydroxy tacrolimus [extracellular]
   Evidence: PMID 12190331 Closed in the default model.

313. exit of 12-hydroxy tacrolimus into portal blood
   12-HT or M-VI, 12-hydroxy tacrolimus [cytosol] ⇌ 12-HT or M-VI, 12-hydroxy tacrolimus [extracellular]
   Evidence: PMID 12676880, 8732283, 12676880

314. demethylation of 13-O-desmethyl-tacrolimus to 13,31-O-Didesmethyl-tacrolimus in hepatocytes
   H+ + SAH + 13-O-desmethyl tacrolimus, 13-DMT or M-I → SAM + 13,31-O-Didesmethyl-tacrolimus  (endoplasmic reticulum)
   Evidence: PMID 12190331, 7536652, 17965516 Closed in the default model.

315. 13HTACRitr
   13,31-O-Didesmethyl-tacrolimus [endoplasmic reticulum] → 13,31-O-Didesmethyl-tacrolimus [cytosol] Closed in the default model.

316. efflux of 13,31-O-Didesmethyl-tacrolimus into bile
   ATP [cytosol] + H2O [cytosol] + 13,31-O-Didesmethyl-tacrolimus [cytosol] → ADP [cytosol] + H+ [cytosol] + Pi [cytosol] + 13,31-O-Didesmethyl-tacrolimus [extracellular]
   Evidence: PMID 10348790, 17965516, 12190331, 7534100 Closed in the default model.

317. exit of 13,31-O-Didesmethyl-tacrolimus into hepatic vein
   13,31-O-Didesmethyl-tacrolimus [cytosol] → 13,31-O-Didesmethyl-tacrolimus [extracellular]
   Evidence: PMID 10348790, 17965516, 12190331, 7534100 Closed in the default model.

318. demethylation of 31-O-desmethyl-tacrolimus to 13,31-O-Didesmethyl-tacrolimus in hepatocytes
   H+ + SAH + 31-DMT or M-II, 31-O-desmethyl tacrolimus → SAM + 13,31-O-Didesmethyl-tacrolimus  (endoplasmic reticulum)
   Evidence: PMID 12190331, 7536652, 17965516 Closed in the default model.

319. demthylation of tacrolimus to 13-O-desmethyl tacrolimus in hepatocytes
   H+ + SAH + Tacrolimus → SAM + 13-O-desmethyl tacrolimus, 13-DMT or M-I  (endoplasmic reticulum)
   Evidence: PMID 16501005, 12190331, 7536652, 1382896 Closed in the default model.

320. demthylation of 13-O-desmethyl tacrolimus to 13,15-O-didesmethyl tacrolimus in hepatocytes
   H+ + SAH + 13-O-desmethyl tacrolimus, 13-DMT or M-I → SAM + 13,15-O-didesmethyl tacrolimus  (endoplasmic reticulum)
   Evidence: PMID 16501005, 12190331, 7536652, 1382896 Closed in the default model.

321. 1513TACRitr
   13,15-O-didesmethyl tacrolimus [endoplasmic reticulum] → 13,15-O-didesmethyl tacrolimus [cytosol] Closed in the default model.

322. efflux of 13,15-O-didesmethyl tacrolimus into intestinal lumen by ABC transporter
   ATP [cytosol] + H2O [cytosol] + 13,15-O-didesmethyl tacrolimus [cytosol] → ADP [cytosol] + H+ [cytosol] + Pi [cytosol] + 13,15-O-didesmethyl tacrolimus [extracellular]
   Evidence: PMID 12190331 Closed in the default model.

323. exit of 13,15-O-didesmethyl tacrolimus into portal blood
   13,15-O-didesmethyl tacrolimus [cytosol] → 13,15-O-didesmethyl tacrolimus [extracellular]
   Evidence: PMID 12676880, 8732283, 12676880 Closed in the default model.

324. 13DMTitr
   13-O-desmethyl tacrolimus, 13-DMT or M-I [endoplasmic reticulum] → 13-O-desmethyl tacrolimus, 13-DMT or M-I [cytosol] Closed in the default model.

325. efflux of 13-O-desmethyl tacrolimus into intestinal lumen by ABC transporter
   ATP [cytosol] + H2O [cytosol] + 13-O-desmethyl tacrolimus, 13-DMT or M-I [cytosol] → ADP [cytosol] + H+ [cytosol] + Pi [cytosol] + 13-O-desmethyl tacrolimus, 13-DMT or M-I [extracellular]
   Evidence: PMID 12190331 Closed in the default model.

326. exit of 13-O-desmethyl tacrolimus into portal blood
   13-O-desmethyl tacrolimus, 13-DMT or M-I [cytosol] → 13-O-desmethyl tacrolimus, 13-DMT or M-I [extracellular]
   Evidence: PMID 12676880, 8732283, 12676880 Closed in the default model.

327. oxidation of 4-OH-midazolam to 1,4-Dihydroxy-midazolam in hepatocytes, EC 1.14.13.-, 1.14.14.1
   H+ + NADPH + O2 + 4-OH-midazolam → H2O + NADP+ + 1,4-Dihydroxy-midazolam  (endoplasmic reticulum)
   Genes: CYP3A5 or CYP3A4
   Evidence: PMID 8689807, 3196361, 8185679, 18256203, 17635335

328. 14HMDZitr
   1,4-Dihydroxy-midazolam [endoplasmic reticulum] ⇌ 1,4-Dihydroxy-midazolam [cytosol]

329. efflux of 1,4-Dihydroxy-midazolam into hepatic vein
   1,4-Dihydroxy-midazolam [cytosol] ⇌ 1,4-Dihydroxy-midazolam [extracellular]
   Evidence: PMID 18256203, 7199324

330. oxidation of 1-OH-midazolam to 1,4-Dihydroxy-midazolam in hepatocytes, EC 1.14.13.-, 1.14.14.1
   H+ + NADPH + O2 + 1'-OH-midazolam → H2O + NADP+ + 1,4-Dihydroxy-midazolam  (endoplasmic reticulum)
   Genes: CYP3A5 or CYP3A4
   Evidence: PMID 8689807, 3196361, 8185679, 18256203, 17635335

331. demthylation of 15-O-desmethyl tacrolimus to 13,15-O-didesmethyl tacrolimus in hepatocytes
   H+ + SAH + 15-DMT or M-III, 15-O-desmethyl tacrolimus → SAM + 13,15-O-didesmethyl tacrolimus  (endoplasmic reticulum)
   Evidence: PMID 12190331, 7536652, 17965516 Closed in the default model.

332. demethylation of 15-O-desmethyl tacrolimus to 15, 31-O-Didesmethyl-tacrolimus in hepatocytes
   H+ + SAH + 15-DMT or M-III, 15-O-desmethyl tacrolimus → SAM + 15,31-O-Didesmethyl-tacrolimus  (endoplasmic reticulum)
   Evidence: PMID 12190331, 7536652, 17965516 Closed in the default model.

333. 1531TACRitr
   15,31-O-Didesmethyl-tacrolimus [endoplasmic reticulum] → 15,31-O-Didesmethyl-tacrolimus [cytosol] Closed in the default model.

334. efflux of 15, 31-O-Didesmethyl-tacrolimus into bile
   ATP [cytosol] + H2O [cytosol] + 15,31-O-Didesmethyl-tacrolimus [cytosol] → ADP [cytosol] + H+ [cytosol] + Pi [cytosol] + 15,31-O-Didesmethyl-tacrolimus [extracellular]
   Evidence: PMID 10348790, 17965516, 12190331, 7534100 Closed in the default model.

335. exit of 15, 31-O-Didesmethyl-tacrolimus into hepatic vein
   15,31-O-Didesmethyl-tacrolimus [cytosol] → 15,31-O-Didesmethyl-tacrolimus [extracellular]
   Evidence: PMID 10348790, 17965516, 12190331, 7534100 Closed in the default model.

336. demethylation of 31-O-desmethyl tacrolimus to 15, 31-O-Didesmethyl-tacrolimus in hepatocytes
   H+ + SAH + 31-DMT or M-II, 31-O-desmethyl tacrolimus → SAM + 15,31-O-Didesmethyl-tacrolimus  (endoplasmic reticulum)
   Evidence: PMID 12190331, 7536652, 17965516 Closed in the default model.

337. demethylation of tacrolimus to 15-O-desmethyl tacrolimus in hepatocytes
   H+ + SAH + Tacrolimus → SAM + 15-DMT or M-III, 15-O-desmethyl tacrolimus  (endoplasmic reticulum)
   Evidence: PMID 16501005, 12190331, 7536652, 1382896 Closed in the default model.

338. 15DMTitr
   15-DMT or M-III, 15-O-desmethyl tacrolimus [endoplasmic reticulum] → 15-DMT or M-III, 15-O-desmethyl tacrolimus [cytosol] Closed in the default model.

339. efflux of 15-O-desmethyl tacrolimus into intestinal lumen by ABC transporter
   ATP [cytosol] + H2O [cytosol] + 15-DMT or M-III, 15-O-desmethyl tacrolimus [cytosol] → ADP [cytosol] + H+ [cytosol] + Pi [cytosol] + 15-DMT or M-III, 15-O-desmethyl tacrolimus [extracellular]
   Evidence: PMID 12190331 Closed in the default model.

340. exit of 15-O-desmethyl tacrolimus into portal blood
   15-DMT or M-III, 15-O-desmethyl tacrolimus [cytosol] → 15-DMT or M-III, 15-O-desmethyl tacrolimus [extracellular]
   Evidence: PMID 12676880, 8732283, 12676880 Closed in the default model.

341. glucuronidation of 1-OH-midazolam in enterocytes
   UDP-glucuronate + 1'-OH-midazolam → H+ + UDP + 1'-OH-midazolam-glucuronide  (endoplasmic reticulum)
   Genes: UGT2B4 or UGT2B7 or UGT1A4
   Evidence: PMID 17998299 Closed in the default model.

342. 1HMDGLUCitr
   1'-OH-midazolam-glucuronide [endoplasmic reticulum] → 1'-OH-midazolam-glucuronide [cytosol] Closed in the default model.

343. oxidation of midazolam to 1-OH-midazolam in hepatocytes, EC 1.14.13.-, 1.14.14.1
   H+ + NADPH + O2 + Midazolam → H2O + NADP+ + 1'-OH-midazolam  (endoplasmic reticulum)
   Genes: CYP3A5 or CYP3A4
   Evidence: PMID 8689807, 3196361, 8185679, 18256203, 17635335

344. 1OHMDZitr
   1'-OH-midazolam [endoplasmic reticulum] → 1'-OH-midazolam [cytosol] Closed in the default model.

345. efflux of 1-OH-midazolam into portal blood
   1'-OH-midazolam [cytosol] → 1'-OH-midazolam [extracellular]
   Evidence: PMID 17498391 Closed in the default model.

346. demethylation of tacrolimus to 31-O-desmethyl tacrolimus in hepatocytes
   H+ + SAH + Tacrolimus → SAM + 31-DMT or M-II, 31-O-desmethyl tacrolimus  (endoplasmic reticulum)
   Evidence: PMID 16501005, 12190331, 7536652, 1382896 Closed in the default model.

347. 31DMTitr
   31-DMT or M-II, 31-O-desmethyl tacrolimus [endoplasmic reticulum] → 31-DMT or M-II, 31-O-desmethyl tacrolimus [cytosol] Closed in the default model.

348. efflux of 31-O-desmethyl tacrolimus into intestinal lumen by ABC transporter
   ATP [cytosol] + H2O [cytosol] + 31-DMT or M-II, 31-O-desmethyl tacrolimus [cytosol] → ADP [cytosol] + H+ [cytosol] + Pi [cytosol] + 31-DMT or M-II, 31-O-desmethyl tacrolimus [extracellular]
   Evidence: PMID 12190331 Closed in the default model.

349. exit of 31-O-desmethyl tacrolimus into portal blood
   31-DMT or M-II, 31-O-desmethyl tacrolimus [cytosol] → 31-DMT or M-II, 31-O-desmethyl tacrolimus [extracellular]
   Evidence: PMID 12676880, 8732283, 12676880 Closed in the default model.

350. formation of 3,5-dihydrodoil simvastatin, EC 1.14.13.-, 1.14.14.1
   H+ + NADPH + O2 + simvastatin lactone form → NADP+ + 3',5'-dihydrodiol-simvastatin-lactone form  (endoplasmic reticulum)
   Genes: CYP2D6 or CYP3A5 or CYP2C8 or CYP3A4
   Evidence: PMID 9321523 Closed in the default model.

351. 35DSMVitr
   3',5'-dihydrodiol-simvastatin-lactone form [endoplasmic reticulum] → 3',5'-dihydrodiol-simvastatin-lactone form [cytosol] Closed in the default model.

352. efflux of 3,5-dihydrodiol-simvastatin-lactone form into bile
   ATP [cytosol] + H2O [cytosol] + 3',5'-dihydrodiol-simvastatin-lactone form [cytosol] → ADP [cytosol] + H+ [cytosol] + Pi [cytosol] + 3',5'-dihydrodiol-simvastatin-lactone form [extracellular] Closed in the default model.

353. conversion of 3-hydroxy-lovastatin lactone to acid form, EC 3.1.1.2
   H2O + 3''-hydroxy-lovastatin lactone form → H+ + 3''-hydroxy-lovastatin acid form  (cytosol)
   Genes: PON3
   Evidence: PMID 1929403

354. release of 3-hydroxy-lovastatin acid form into bile
   ATP [cytosol] + H2O [cytosol] + 3''-hydroxy-lovastatin acid form [cytosol] → ADP [cytosol] + H+ [cytosol] + Pi [cytosol] + 3''-hydroxy-lovastatin acid form [extracellular]
   Evidence: PMID 1929403

355. conversion of 3-hydroxy simvastatin lactone to acid form, EC 3.1.1.2
   H2O + 3'-hydroxy-simvastatin-lactone form → H+ + 3'-hydroxy-simvastatin-acid form  (cytosol)
   Genes: PON3
   Evidence: PMID 1976071, 9321523

356. efflux of 3-hydroxy-simvastatin-acid form into bile
   ATP [cytosol] + H2O [cytosol] + 3'-hydroxy-simvastatin-acid form [cytosol] → ADP [cytosol] + H+ [cytosol] + Pi [cytosol] + 3'-hydroxy-simvastatin-acid form [extracellular]

357. acid catalyzed rearrangement of 6-beta-hydroxy-simvastatin to 3-hydroxy simvastatin, EC 1.14.13.-, 1.14.14.1
   6'-beta-hydroxy simvastatin lactone → 3'-hydroxy-simvastatin-lactone form  (endoplasmic reticulum)
   Genes: CYP2D6 or CYP3A5 or CYP2C8 or CYP3A4
   Evidence: PMID 9321523, 9804052, 1976071, 1971563, 15998357, 9217719, 16388406

358. 3HSMVitr
   3'-hydroxy-simvastatin-lactone form [endoplasmic reticulum] ⇌ 3'-hydroxy-simvastatin-lactone form [cytosol]

359. oxidation of acetaminophen to 3-OH-acetaminophen in hepatocytes, EC 1.14.13.-
   H+ + NADPH + O2 + acetaminophen/paracetamol → H2O + NADP+ + 3-hydroxy-acetaminophen  (endoplasmic reticulum)
   Genes: CYP2E1 or CYP2A6
   Evidence: PMID 11095574 Closed in the default model.

360. excretion of 4-beta-OH-gliclazide into bile
   ATP [cytosol] + H2O [cytosol] + 4-beta-OH-gliclazide [cytosol] → ADP [cytosol] + H+ [cytosol] + Pi [cytosol] + 4-beta-OH-gliclazide [extracellular]
   Evidence: PMID 1794262 Closed in the default model.

361. oxidation of gliclazide to 4-beta-OH-gliclazide in hepatocytes
   H+ + NADPH + O2 + Gliclazide → H2O + NADP+ + 4-beta-OH-gliclazide  (endoplasmic reticulum)
   Evidence: PMID 18204476, 1794262, 17517049, 8825191, 3984386 Closed in the default model.

362. 4BHGLZitr
   4-beta-OH-gliclazide [endoplasmic reticulum] → 4-beta-OH-gliclazide [cytosol] Closed in the default model.

363. excretion of 4-beta-OH-gliclazide into hepatic vein
   4-beta-OH-gliclazide [cytosol] → 4-beta-OH-gliclazide [extracellular]
   Evidence: PMID 8825191 Closed in the default model.

364. efflux of 4-OH-midazolam-glucuronide into hepatic vein
   4-OH-midazolam-glucuronide [cytosol] → 4-OH-midazolam-glucuronide [extracellular]
   Evidence: PMID 18256203, 7199324 Closed in the default model.

365. glucuronidation of 4-OH-midazolam in enterocytes
   UDP-glucuronate + 4-OH-midazolam → H+ + UDP + 4-OH-midazolam-glucuronide  (endoplasmic reticulum)
   Genes: UGT2B4 or UGT2B7 or UGT1A4
   Evidence: PMID 8689807, 3196361, 8185679, 18256203, 17998299 Closed in the default model.

366. 4HMDGLUCitr
   4-OH-midazolam-glucuronide [endoplasmic reticulum] → 4-OH-midazolam-glucuronide [cytosol] Closed in the default model.

367. oxidation of midazolam to 4-OH-midazolam in hepatocytes, EC 1.14.13.-, 1.14.14.1
   H+ + NADPH + O2 + Midazolam → H2O + NADP+ + 4-OH-midazolam  (endoplasmic reticulum)
   Genes: CYP3A5 or CYP3A4
   Evidence: PMID 8689807, 3196361, 8185679, 18256203, 17635335

368. 4OHMDZitr
   4-OH-midazolam [endoplasmic reticulum] → 4-OH-midazolam [cytosol] Closed in the default model.

369. efflux of 4-OH-midazolam into hepatic vein
   4-OH-midazolam [cytosol] → 4-OH-midazolam [extracellular]
   Evidence: PMID 18256203, 7199324 Closed in the default model.

370. excretion of 6-alpha-OH-gliclazide into bile
   ATP [cytosol] + H2O [cytosol] + 6-alpha-OH-gliclazide [cytosol] → ADP [cytosol] + H+ [cytosol] + Pi [cytosol] + 6-alpha-OH-gliclazide [extracellular]
   Evidence: PMID 1794262 Closed in the default model.

371. oxidation of gliclazide to 6-alpha-OH-gliclazide in hepatocytes
   H+ + NADPH + O2 + Gliclazide → H2O + NADP+ + 6-alpha-OH-gliclazide  (endoplasmic reticulum)
   Evidence: PMID 18204476, 1794262, 17517049, 8825191, 3984386 Closed in the default model.

372. 6AHGLZitr
   6-alpha-OH-gliclazide [endoplasmic reticulum] → 6-alpha-OH-gliclazide [cytosol] Closed in the default model.

373. excretion of 6-alpha-OH-gliclazide into hepatic vein
   6-alpha-OH-gliclazide [cytosol] → 6-alpha-OH-gliclazide [extracellular]
   Evidence: PMID 8825191 Closed in the default model.

374. excretion of 6-beta-OH-gliclazide into bile
   ATP [cytosol] + H2O [cytosol] + 6-beta-OH-gliclazide [cytosol] → ADP [cytosol] + H+ [cytosol] + Pi [cytosol] + 6-beta-OH-gliclazide [extracellular]
   Evidence: PMID 1794262 Closed in the default model.

375. excretion of 6-beta-OH-gliclazide-glucuronide into bile
   ATP [cytosol] + H2O [cytosol] + 6-beta-OH-gliclazide-glucuronide [cytosol] → ADP [cytosol] + H+ [cytosol] + Pi [cytosol] + 6-beta-OH-gliclazide-glucuronide [extracellular]
   Evidence: PMID 1794262 Closed in the default model.

376. glucuronidation of 6-beta-OH-gliclazide-glucuronide in hepatocytes
   UDP-glucuronate + 6-beta-OH-gliclazide → H+ + UDP + 6-beta-OH-gliclazide-glucuronide  (endoplasmic reticulum)
   Evidence: PMID 3984386 Closed in the default model.

377. 6BHGLZGLCitr
   6-beta-OH-gliclazide-glucuronide [endoplasmic reticulum] → 6-beta-OH-gliclazide-glucuronide [cytosol] Closed in the default model.

378. excretion of 6-beta-OH-gliclazide-glucuronide into hepatic vein
   6-beta-OH-gliclazide-glucuronide [cytosol] → 6-beta-OH-gliclazide-glucuronide [extracellular]
   Evidence: PMID 8825191 Closed in the default model.

379. oxidation of gliclazide to 6-beta-OH-gliclazide in hepatocytes, EC 1.14.13.-, 1.14.14.1
   H+ + NADPH + O2 + Gliclazide → H2O + NADP+ + 6-beta-OH-gliclazide  (endoplasmic reticulum)
   Genes: CYP2D6 or CYP2C9 or CYP2C8 or CYP2C19
   Evidence: PMID 18204476, 1794262, 17517049, 8825191, 3984386 Closed in the default model.

380. 6BHGLZitr
   6-beta-OH-gliclazide [endoplasmic reticulum] → 6-beta-OH-gliclazide [cytosol] Closed in the default model.

381. excretion of 6-beta-OH-gliclazide into hepatic vein
   6-beta-OH-gliclazide [cytosol] → 6-beta-OH-gliclazide [extracellular]
   Evidence: PMID 8825191 Closed in the default model.

382. oxidation of 6-exomethylene simvastatin to 6-beta-hydroxy carboxy simvastatin lactone form, EC 1.14.13.-, 1.14.14.1
   NADPH + 2 O2 + 6'-exomethylene-simvastatin-lactone form → H2O2 + NADP+ + 6'-beta-carboxy-simvastatin-lactone form  (endoplasmic reticulum)
   Genes: CYP2D6 or CYP3A5 or CYP2C8 or CYP3A4
   Evidence: PMID 9321523, 9804052, 1976071, 1971563, 15998357, 9217719, 16388406

383. oxidation of 6-exomethylene simvastatin to 6-beta-hydroxy methyl simvastatin, EC 1.14.13.-, 1.14.14.1
   H+ + H2O + NADPH + O2 + 6'-exomethylene-simvastatin-lactone form → H2O2 + NADP+ + 6'-beta-hydroxy-methyl-simvastatin-lactone form  (endoplasmic reticulum)
   Genes: CYP2D6 or CYP3A5 or CYP2C8 or CYP3A4
   Evidence: PMID 9321523, 9804052, 1976071, 1971563, 15998357, 9217719, 16388406

384. conversion of 6-beta-hydroxy simvastatin lactone to acid form, EC 3.1.1.2
   H2O + 6'-beta-hydroxy simvastatin lactone → H+ + 6'-beta-hydroxy simvastatin acid  (cytosol)
   Genes: PON3
   Evidence: PMID 1976071, 9321523

385. efflux of 6-beta-hydroxy simvastatin acid into bile
   ATP [cytosol] + H2O [cytosol] + 6'-beta-hydroxy simvastatin acid [cytosol] → ADP [cytosol] + H+ [cytosol] + Pi [cytosol] + 6'-beta-hydroxy simvastatin acid [extracellular]

386. oxidation of simvastatin to 6-beta-hydroxy simvastatin, EC 1.14.13.-, 1.14.14.1
   H+ + NADPH + O2 + simvastatin lactone form → H2O + NADP+ + 6'-beta-hydroxy simvastatin lactone  (endoplasmic reticulum)
   Genes: CYP2D6 or CYP3A5 or CYP2C8 or CYP3A4
   Evidence: PMID 9321523, 9804052, 1976071, 1971563, 15998357, 9217719, 16388406

387. 6HSMVitr
   6'-beta-hydroxy simvastatin lactone [endoplasmic reticulum] ⇌ 6'-beta-hydroxy simvastatin lactone [cytosol]

388. oxidation of simvastatin to 6-exomethylene lactone form, EC 1.14.13.-, 1.14.14.1
   H+ + NADPH + O2 + simvastatin lactone form → 2 H2O + NADP+ + 6'-exomethylene-simvastatin-lactone form  (endoplasmic reticulum)
   Genes: CYP2D6 or CYP3A5 or CYP2C8 or CYP3A4
   Evidence: PMID 9321523, 9804052, 1976071, 1971563, 15998357, 9217719, 16388406

389. excretion of 7-alpha-OH-gliclazide into bile
   ATP [cytosol] + H2O [cytosol] + 7-alpha-OH-gliclazide [cytosol] → ADP [cytosol] + H+ [cytosol] + Pi [cytosol] + 7-alpha-OH-gliclazide [extracellular]
   Evidence: PMID 1794262 Closed in the default model.

390. oxidation of gliclazide to 7-alpha-OH-gliclazide in hepatocytes
   H+ + NADPH + O2 + Gliclazide → H2O + NADP+ + 7-alpha-OH-gliclazide  (endoplasmic reticulum)
   Evidence: PMID 18204476, 1794262, 17517049, 8825191, 3984386 Closed in the default model.

391. 7AHGLZitr
   7-alpha-OH-gliclazide [endoplasmic reticulum] → 7-alpha-OH-gliclazide [cytosol] Closed in the default model.

392. excretion of 7-alpha-OH-gliclazide into hepatic vein
   7-alpha-OH-gliclazide [cytosol] → 7-alpha-OH-gliclazide [extracellular]
   Evidence: PMID 8825191 Closed in the default model.

393. excretion of 7-beta-OH-gliclazide into bile
   ATP [cytosol] + H2O [cytosol] + 7-beta-OH-gliclazide [cytosol] → ADP [cytosol] + H+ [cytosol] + Pi [cytosol] + 7-beta-OH-gliclazide [extracellular]
   Evidence: PMID 1794262 Closed in the default model.

394. excretion of 7-beta-OH-gliclazide-glucuronide into bile
   ATP [cytosol] + H2O [cytosol] + 7-beta-OH-gliclazide-glucuronide [cytosol] → ADP [cytosol] + H+ [cytosol] + Pi [cytosol] + 7-beta-OH-gliclazide-glucuronide [extracellular]
   Evidence: PMID 1794262 Closed in the default model.

395. glucuronidation of 7-beta-OH-gliclazide-glucuronide in hepatocytes
   UDP-glucuronate + 7-beta-OH-gliclazide → H+ + UDP + 7-beta-OH-gliclazide-glucuronide  (endoplasmic reticulum)
   Evidence: PMID 3984386 Closed in the default model.

396. 7BHGLZGLCitr
   7-beta-OH-gliclazide-glucuronide [endoplasmic reticulum] → 7-beta-OH-gliclazide-glucuronide [cytosol] Closed in the default model.

397. excretion of 7-beta-OH-gliclazide-glucuronide into hepatic vein
   7-beta-OH-gliclazide-glucuronide [cytosol] → 7-beta-OH-gliclazide-glucuronide [extracellular]
   Evidence: PMID 8825191 Closed in the default model.

398. oxidation of gliclazide to 7-beta-OH-gliclazide in hepatocytes, EC 1.14.13.-, 1.14.14.1
   H+ + NADPH + O2 + Gliclazide → H2O + NADP+ + 7-beta-OH-gliclazide  (endoplasmic reticulum)
   Genes: CYP2C9 or CYP2C8 or CYP2C19
   Evidence: PMID 18204476, 1794262, 17517049, 8825191, 3984386 Closed in the default model.

399. 7BHGLZitr
   7-beta-OH-gliclazide [endoplasmic reticulum] → 7-beta-OH-gliclazide [cytosol] Closed in the default model.

400. excretion of 7-beta-OH-gliclazide into hepatic vein
   7-beta-OH-gliclazide [cytosol] → 7-beta-OH-gliclazide [extracellular]
   Evidence: PMID 8825191 Closed in the default model.

401. efflux of acetaminophen by P-gp from the enterocytes into lumen, EC 3.6.3.44
   ATP [cytosol] + H2O [cytosol] + acetaminophen/paracetamol [cytosol] → ADP [cytosol] + H+ [cytosol] + Pi [cytosol] + acetaminophen/paracetamol [extracellular]
   Genes: ABCB1
   Evidence: PMID 16930294, 20955690

402. uptake of acetaminophen by enterocytes
   acetaminophen/paracetamol [extracellular] ⇌ acetaminophen/paracetamol [cytosol]
   Evidence: PMID 8165189, 34689

403. ACMPitr
   acetaminophen/paracetamol [cytosol] → acetaminophen/paracetamol [endoplasmic reticulum] Closed in the default model.

404. glucuronidation of acetaminophen in hepatocytes, EC 2.4.1.17
   UDP-glucuronate + acetaminophen/paracetamol → H+ + UDP + Acetaminophen glucuronide  (endoplasmic reticulum)
   Genes: UGT1A6 or UGT1A9 or UGT1A1
   Evidence: PMID 11714888, 11215692 Closed in the default model.

405. ACMPGLUitr
   Acetaminophen glucuronide [endoplasmic reticulum] → Acetaminophen glucuronide [cytosol] Closed in the default model.

406. efflux of acetaminophen-glucuronide-conjugate from enterocytes into portal blood
   ATP [cytosol] + H2O [cytosol] + Acetaminophen glucuronide [cytosol] → ADP [cytosol] + H+ [cytosol] + Pi [cytosol] + Acetaminophen glucuronide [extracellular]
   Genes: ABCC3

407. uptake of acetaminophen-glucuronide-conjugate by the hepatocytes
   ATP [cytosol] + H2O [cytosol] + Acetaminophen glucuronide [extracellular] → ADP [cytosol] + H+ [cytosol] + Pi [cytosol] + Acetaminophen glucuronide [cytosol]
   Genes: ABCC3

408. NAPQIhr
   H+ + NADPH + O2 + acetaminophen/paracetamol → 2 H2O + NADP+ + NAPQI  (endoplasmic reticulum) Closed in the default model.

409. TMACMPhr
   5 H+ + 6 NADPH + O2 + SAM + NAPQI + PAPS → 5 H2O + 6 NADP+ + SAH + thiomethyl-conjugate-acetaminophen + PAP  (endoplasmic reticulum) Closed in the default model.

410. PAPitr
   PAP [endoplasmic reticulum] → PAP [cytosol] Closed in the default model.

411. glucuronidation of thiomethyl-acetaminophen conjugate in hepatocytes
   UDP-glucuronate + thiomethyl-conjugate-acetaminophen → H+ + UDP + glucuronide-thiomethyl-acetaminophen conjugate  (endoplasmic reticulum)
   Evidence: PMID 1026559 Closed in the default model.

412. formation of thiomethyl-sulphoxide-conjugate of acetaminophen in hepatocytes
   H+ + NADPH + O2 + thiomethyl-conjugate-acetaminophen → H2O + NADP+ + thiomethyl-sulphoxide-conjugate-acetaminophen  (endoplasmic reticulum)
   Evidence: PMID 11215692 Closed in the default model.

413. glucuronidation of thiomethyl-sulphoxide-conjugate of acetaminophen in hepatocytes
   UDP-glucuronate + thiomethyl-sulphoxide-conjugate-acetaminophen → H+ + UDP + thiomethyl-sulphoxide-acetaminophen-glucuronide  (endoplasmic reticulum)
   Evidence: PMID 1026559 Closed in the default model.

414. THSACMPitr
   thiomethyl-sulphoxide-conjugate-acetaminophen [endoplasmic reticulum] → thiomethyl-sulphoxide-conjugate-acetaminophen [cytosol] Closed in the default model.

415. TMACMPitr
   thiomethyl-conjugate-acetaminophen [endoplasmic reticulum] → thiomethyl-conjugate-acetaminophen [cytosol] Closed in the default model.

416. uptake of acetaminophen by the hepatocytes
   ATP [cytosol] + H2O [cytosol] + acetaminophen/paracetamol [extracellular] → ADP [cytosol] + H+ [cytosol] + Pi [cytosol] + acetaminophen/paracetamol [cytosol]
   Genes: ABCC3

417. uptake of acetaminophen-glutathione-conjugate into the enterocytes
   acetaminophen-glutathione-conjugate [extracellular] → acetaminophen-glutathione-conjugate [cytosol]
   Evidence: PMID 533560 Closed in the default model.

418. efflux of acetaminophen-glutathione-conjugate from enterocytes into portal blood
   ATP [cytosol] + H2O [cytosol] + acetaminophen-glutathione-conjugate [cytosol] → ADP [cytosol] + H+ [cytosol] + Pi [cytosol] + acetaminophen-glutathione-conjugate [extracellular]
   Genes: ABCC3

419. uptake of acetaminophen-glutathione-conjugate by the hepatocytes
   ATP [cytosol] + H2O [cytosol] + acetaminophen-glutathione-conjugate [extracellular] → ADP [cytosol] + H+ [cytosol] + Pi [cytosol] + acetaminophen-glutathione-conjugate [cytosol]
   Genes: ABCC3

420. ACMPGLUTitr
   acetaminophen-glutathione-conjugate [cytosol] → acetaminophen-glutathione-conjugate [endoplasmic reticulum] Closed in the default model.

421. ACMPGLUTTRsc
   acetaminophen-glutathione-conjugate → glutamate + cysteine-conjugate-acetaminophen + glycine  (endoplasmic reticulum) Closed in the default model.

422. GLYitr
   glycine [endoplasmic reticulum] → glycine [cytosol] Closed in the default model.

423. CYSACMPitr
   cysteine-conjugate-acetaminophen [endoplasmic reticulum] → cysteine-conjugate-acetaminophen [cytosol] Closed in the default model.

424. acetylation of cysteine-conjugate-acetaminophen in hepatocytes
   acetyl-CoA + cysteine-conjugate-acetaminophen → CoA + H+ + acetaminophen-mercapturate-conjugate/N-acetyl-cysteine-acetaminophen  (cytosol)
   Evidence: PMID 11215692 Closed in the default model.

425. efflux of acetaminophen-mercapturate-conjugate from enterocytes into portal blood
   ATP [cytosol] + H2O [cytosol] + acetaminophen-mercapturate-conjugate/N-acetyl-cysteine-acetaminophen [cytosol] → ADP [cytosol] + H+ [cytosol] + Pi [cytosol] + acetaminophen-mercapturate-conjugate/N-acetyl-cysteine-acetaminophen [extracellular]
   Genes: ABCC3

Subsystem: Drug metabolism